One subsystem of Path2Models BMID000000142789, a genome-scale metabolic model of Streptococcus mutans GS-5: 1 reaction and 1 gene.
The model assigns no subsystems; reactions are grouped by the KEGG pathway of their KEGG reaction, so a group may be only a fragment of its pathway. Arrows are two-way because the pipeline did not curate directions.

1. sedoheptulose-7-phosphate:D-glyceraldehyde-3-phosphate glycolaldehydetransferase, EC 2.2.1.-, 2.2.1.1
   sedoheptulose 7-phosphate(2-) + 1-deoxy-1-imino-D-erythrose 4-phosphate <=> 3-amino-3-deoxy-D-fructose 6-phosphate + D-ribose 5-phosphate  (intracellular)
   Genes: SMUGS5_01165

Subsystem: Biosynthesis of ansamycins